Ricinus_communis_SEED_model (dengxiao01/model_contorl): C4 photosynthetic carbon assimilation cycle, NAD-ME type
Organism: Ricinus communis
4 reactions.
The model file names no subsystems; reactions are grouped by the subsystem or pathway that their identifiers have in BiGG, VMH, KEGG or MetaCyc, so a group may be only a fragment of its pathway.

1. L-alanine transport via diffusion (extracellular to periplasm)
   L-Alanine [stroma_0] <-> L-Alanine [cytosol_0]
   Genes: unknown gene

2. L-aspartate transport via diffusion (extracellular to periplasm)
   L-Aspartate [stroma_0] <-> L-Aspartate [cytosol_0]
   Genes: unknown gene

3. L-aspartate transport via diffusion (extracellular to periplasm)
   L-Aspartate [mitochondria_0] <-> L-Aspartate [cytosol_0]
   Genes: unknown gene

4. L-aspartate transport via diffusion (extracellular to periplasm)
   L-Aspartate [peroxisome_0] <-> L-Aspartate [cytosol_0]
   Genes: unknown gene